Folate Metabolism in an organism or community that the file does not name
Subsystem of SRR9205716.asm1 (Gibbons-Lab/2021_microbiome_course_data), a genome-scale metabolic model of an organism or community that the file does not name. It holds 18 reactions and 19 genes.
The model file names no subsystems; reactions are grouped by the subsystem or pathway that their identifiers have in BiGG, VMH, KEGG or MetaCyc, so a group may be only a fragment of its pathway.

1. Alkaline phosphatase  Dihydroneopterin (AKP1), EC 3.1.3.1
   2-Amino-4-hydroxy-6-(erythro-1,2,3-trihydroxypropyl)dihydropteridine triphosphate + 3 H2O => Dihydroneopterin + 2 H+ + 3 Phosphate  (cytosol)
   Genes: k141_99_100

2. Folate reductase (FOLR2), EC 1.5.1.3
   Folate + NADPH + H+ => 7,8-Dihydrofolate + NADP+  (cytosol)
   Genes: k141_37_106

3. Formimidoyltransferase cyclodeaminase reversible (FTCD), EC 4.3.1.4
   5-Formiminotetrahydrofolate + 2 H+ => 5,10-Methenyltetrahydrofolate + Ammonium  (cytosol)
   Genes: k141_67_15

4. Methenyltetrahydrofolate cyclohydrolase (MTHFC), EC 1.5.1.15, 3.5.4.9
   H2O + 5,10-Methenyltetrahydrofolate <=> 10-Formyltetrahydrofolate + H+  (cytosol)
   Genes: k141_129_141 or k141_67_13 or k141_94_27

5. Formyltetrahydrofolate deformylase (FTHFD), EC 3.5.1.10
   10-Formyltetrahydrofolate + H2O => Formate + H+ + 5,6,7,8-Tetrahydrofolate  (cytosol)
   Genes: k141_53_26

6. Formate-tetrahydrofolate ligase (FTHFLi), EC 6.3.4.3
   ATP + Formate + 5,6,7,8-Tetrahydrofolate => 10-Formyltetrahydrofolate + ADP + Phosphate  (cytosol)
   Genes: k141_129_141 or k141_94_27

7. Glycine Cleavage System (GLYCL), EC 1.4.4.2, 1.8.1.4, 2.1.2.10
   Glycine + NAD+ + 5,6,7,8-Tetrahydrofolate => CO2 + 5,10-Methylenetetrahydrofolate + NADH + Ammonium  (cytosol)
   Genes: k141_13_412 or (k141_102_97 and k141_13_412 and k141_35_97 and k141_63_100)

8. Methylenetetrahydrofolate dehydrogenase (NADP) (MTHFD), EC 1.5.1.5
   5,10-Methylenetetrahydrofolate + NADP+ <=> 5,10-Methenyltetrahydrofolate + NADPH  (cytosol)
   Genes: k141_129_141 or k141_94_27

9. Methenyltetrahydrofolate cyclohydrolase (MTHFC_1), EC 1.5.1.15, 3.5.4.9
   H2O + 5,10-Methenyltetrahydrofolate => 10-Formyltetrahydrofolate + H+  (cytosol)
   Genes: k141_129_141

10. Tetrahydrofolate aminomethyltransferase (THFAT), EC 2.1.2.10
   H2O + 5,10-Methenyltetrahydrofolate => 5-Formyltetrahydrofolate + H+  (cytosol)
   Genes: k141_94_26

11. Aminomethyltransferase (FOMETRi), EC 2.1.2.10
   5-Formyltetrahydrofolate + H+ => H2O + 5,10-Methenyltetrahydrofolate  (cytosol)
   Genes: k141_63_100

12. 5 formethyltetrahydrofolate cyclo ligase (FTHFCL), EC 6.3.3.2
   5-Formyltetrahydrofolate + ATP => ADP + 5,10-Methenyltetrahydrofolate + Phosphate  (cytosol)
   Genes: k141_82_43

13. 5-Formyltetrahydrofolate (GLUFT), EC 2.1.2.5
   5-Formyltetrahydrofolate + L-Glutamate => N-Formyl-L-glutamate + 5,6,7,8-Tetrahydrofolate  (cytosol)
   Genes: k141_67_15

14. Methylenetetrahydrofolate dehydrogenase  NAD (MTHFD2i), EC 1.5.1.15
   5,10-Methylenetetrahydrofolate + NAD+ => 5,10-Methenyltetrahydrofolate + NADH  (cytosol)
   Genes: k141_129_141 or k141_73_59

15. 5,10-methylenetetrahydrofolate reductase (NADH) (MTHFR2), EC 1.5.1.20
   2 H+ + 5,10-Methylenetetrahydrofolate + NADH => 5-Methyltetrahydrofolate + NAD+  (cytosol)
   Genes: k141_60_29

16. 5 10 methylenetetrahydrofolatereductase  NADPH (MTHFR3), EC 1.5.1.20
   2 H+ + 5,10-Methylenetetrahydrofolate + NADPH => 5-Methyltetrahydrofolate + NADP+  (cytosol)
   Genes: k141_34_5 or k141_60_29

17. 2-amino-4-hydroxy-6-hydroxymethyldihydropteridine diphosphokinase (HPPK)
   2 Amino 4 hydroxy 6 hydroxymethyl 7 8 dihydropteridine + ATP => 2 Amino 4 hydroxy 6 hydroxymethyl 7 8 dihydropteridine diphosphate + AMP + H+  (cytosol)
   Genes: k141_35_72 or k141_97_215 or k141_99_156

18. Dihydropteroate synthase (FOLD3), EC 2.5.1.15
   2 Amino 4 hydroxy 6 hydroxymethyl 7 8 dihydropteridine diphosphate + 4-Aminobenzoate => Dihydropteroate + Diphosphate  (cytosol)
   Genes: k141_99_156